Lactobacillus rhamnosus MTCC 5462 (Tjmoutinho/Lactobacillus): Ubiquinone and other terpenoid-quinone biosynthesis
Organism: Lacticaseibacillus rhamnosus MTCC 5462
7 reactions and 9 genes.
The model file names no subsystems; reactions are grouped by the subsystem or pathway that their identifiers have in BiGG, VMH, KEGG or MetaCyc, so a group may be only a fragment of its pathway.

1. L-Tyrosine:2-oxoglutarate aminotransferase, EC 2.6.1.1, 2.6.1.5, 2.6.1.57
   2-Oxoglutarate + L-Tyrosine <=> L-Glutamate + p-hydroxyphenylpyruvate  (cytosol)
   Genes: (947828_._9_._peg_._44 or 947828_._9_._peg_._45 or 947828_._9_._peg_._46 or 947828_._9_._peg_._48 or 947828_._9_._peg_._49 or 947828_._9_._peg_._883) or 947828_._9_._peg_._982 or (947828_._9_._peg_._3814 or 947828_._9_._peg_._3833)

2. rxn03397_c, EC 2.1.1.201
   S-Adenosyl-L-methionine + 2-Octaprenyl-6-methoxy-1,4-benzoquinone => S-Adenosyl-homocysteine + H+ + 2-Octaprenyl-3-methyl-6-methoxy-1,4-benzoquinone  (cytosol)

3. 2-Octaprenyl-3-methyl-6-methoxy-1,4-benzoquinone ,NADPH2:oxygen oxidoreductase, EC 1.14.13.-
   NADPH + O2 + H+ + 2-Octaprenyl-3-methyl-6-methoxy-1,4-benzoquinone => H2O + NADP + 2-Octaprenyl-3-methyl-5-hydroxy-6-methoxy-1,4-benzoquinone  (cytosol)

4. 3-demethylubiquinone-9 3-o-methyltransferase, EC 2.1.1.64
   S-Adenosyl-L-methionine + 2-Octaprenyl-3-methyl-5-hydroxy-6-methoxy-1,4-benzoquinone => S-Adenosyl-homocysteine + H+ + Ubiquinone-8  (cytosol)

5. all-trans-octaprenyl-diphosphate:4-hydroxybenzoate 3-octaprenyltransferase, EC 2.5.1.-, 2.5.1.39
   4-Hydroxybenzoate + Farnesylfarnesylgeraniol => PPi + H+ + 3-Octaprenyl-4-hydroxybenzoate  (cytosol)

6. 3-octaprenyl-4-hydroxybenzoate carboxy-lyase, EC 4.1.1.-
   H+ + 3-Octaprenyl-4-hydroxybenzoate => CO2 + 2-Octaprenylphenol  (cytosol)

7. S-adenosyl-L-methionine:3-(all-trans-octaprenyl)benzene-1,2-diol 2-O-methyltransferase, EC 2.1.1.222
   S-Adenosyl-L-methionine + 2-Octaprenyl-6-hydroxyphenol => S-Adenosyl-homocysteine + H+ + 2-Octaprenyl-6-methoxyphenol  (cytosol)

Genes: 947828_._9_._peg_._44, 947828_._9_._peg_._45, 947828_._9_._peg_._46, 947828_._9_._peg_._48, 947828_._9_._peg_._49, 947828_._9_._peg_._883, 947828_._9_._peg_._982, 947828_._9_._peg_._3814, 947828_._9_._peg_._3833